Selenocompound metabolism - Streptococcus parasanguinis FW213
KEGG pathway scf00450
Organism: Streptococcus parasanguinis FW213 (Prokaryotes > Bacteria > Bacilli > Streptococcus)
The steps and any description are KEGG's general ones. This genome's genes are matched to them by orthology.
Class: Metabolism > Metabolism of other amino acids

Reactions
* L-Selenocysteine => L-Alanine + Hydrogen selenide. L-Selenocysteine + Reduced acceptor <=> Hydrogen selenide + L-Alanine + Acceptor (R03599, EC 4.4.1.16). Catalysed by cysteine desulfurase / selenocysteine lyase: sufS (Spaf_0525).
* L-Selenocysteine => L-Selenocystathionine. O-Phosphorylhomoserine + L-Selenocysteine <=> L-Selenocystathionine + Orthophosphate (R04944, EC 2.5.1.48). Catalysed by cystathionine gamma-synthase: metB (Spaf_1549).
* L-Selenocystathionine => Selenohomocysteine. L-Selenocystathionine + H2O <=> Selenohomocysteine + Ammonia + Pyruvate (R04941, EC 4.4.1.13). Catalysed by cysteine-S-conjugate beta-lyase: patB (Spaf_1548).
* Selenohomocysteine => L-Selenomethionine. Selenohomocysteine + 5-Methyltetrahydropteroyltri-L-glutamate <=> L-Selenomethionine + Tetrahydropteroyltri-L-glutamate (R09365, EC 2.1.1.14). Catalysed by 5-methyltetrahydropteroyltriglutamate--homocysteine methyltransferase: metE (Spaf_1726).
* L-Selenomethionine => Selenomethionyl-tRNA(Met). ATP + L-Selenomethionine + tRNA(Met) <=> AMP + Diphosphate + Selenomethionyl-tRNA(Met) (R04773, EC 6.1.1.10). Catalysed by methionyl-tRNA synthetase: metG (Spaf_0618).
* L-Selenocysteine => L-Selenocystathionine. O-Succinyl-L-homoserine + L-Selenocysteine <=> L-Selenocystathionine + Succinate (R04946, EC 2.5.1.48). Catalysed by cystathionine gamma-synthase: metB.
* Selenite => Hydrogen selenide. Hydrogen selenide + 3 NADP+ + 3 H2O <=> Selenite + 3 NADPH + 5 H+ (R03596, EC 1.8.1.9). Catalysed by thioredoxin reductase (NADPH): Spaf_0208.
* Methylselenic acid => Methaneselenol. 2 NADPH + 2 H+ + Methylselenic acid <=> 2 NADP+ + 2 H2O + Methaneselenol (R09372, EC 1.8.1.9). Catalysed by thioredoxin reductase (NADPH): Spaf_0208.
